Thiamine metabolism in Lactobacillus sp. UMNPBX12
Subsystem of Lactobacillus sp. UMNPBX12 (Tjmoutinho/Lactobacillus), a genome-scale metabolic model of Lactobacillus sp. UMNPBX12. It holds 6 reactions and 6 genes.
The model file names no subsystems; reactions are grouped by the subsystem or pathway that their identifiers have in BiGG, VMH, KEGG or MetaCyc, so a group may be only a fragment of its pathway.

1. ATP:thiamine diphosphotransferase (rxn00440_c), EC 2.7.6.2
   ATP + Thiamin ⇌ AMP + TPP + H+  (cytosol)
   Genes: 2042035_._3_._peg_._1903

2. ATP:thiamin-phosphate phosphotransferase (rxn00438_c), EC 2.7.4.16
   ATP + H+ + Thiamine phosphate ⇌ ADP + TPP  (cytosol)
   Genes: 2042035_._3_._peg_._24

3. Thiamin hydrolase (rxn01537_c), EC 3.5.99.2
   H2O + Thiamin → H+ + Toxopyrimidine + 4-Methyl-5--2-hydroxyethyl-thiazole  (cytosol)
   Genes: 2042035_._3_._peg_._1710

4. ATP:4-amino-5-hydroxymethyl-2-methylpyrimidine 5-phosphotransferase (rxn02484_c), EC 2.7.1.49
   ATP + Toxopyrimidine ⇌ ADP + H+ + 4-Amino-5-phosphomethyl-2-methylpyrimidine  (cytosol)
   Genes: 2042035_._3_._peg_._1305

5. ATP:4-amino-2-methyl-5-phosphomethylpyrimidine phosphotransferase (rxn03108_c), EC 2.7.4.7
   ATP + H+ + 4-Amino-5-phosphomethyl-2-methylpyrimidine ⇌ ADP + 4-Amino-2-methyl-5-diphosphomethylpyrimidine  (cytosol)
   Genes: 2042035_._3_._peg_._1305

6. 1-Deoxy-D-xylulose-5-phosphate pyruvate-lyase (carboxylating) (rxn03909_c), EC 2.2.1.7
   Pyruvate + H+ + Glyceraldehyde3-phosphate → CO2 + 1-deoxy-D-xylulose5-phosphate  (cytosol)
   Genes: 2042035_._3_._peg_._1492 or 2042035_._3_._peg_._997

Genes: 2042035_._3_._peg_._1305, 2042035_._3_._peg_._1903, 2042035_._3_._peg_._1710, 2042035_._3_._peg_._1492, 2042035_._3_._peg_._997, 2042035_._3_._peg_._24